One subsystem of Reduced_model_CF_ZeLa_P8_Bio147 (LewisLabUCSD/iCHO3K), a genome-scale metabolic model of an organism or community that the file does not name: 37 reactions and 11 genes.

reaction | equation | compartment | EC | gene rule | PMID
Gamma-glutamyl hydrolase (10FTHF7GLU), lysosomal | h2o + 10-formyltetrahydrofolate-[glu](7) => l-glutamate(1-) + 10-formyltetrahydrofolate-[glu](6) | lysosome | - | Ggh | -
Gamma-glutamyl hydrolase (10FTHF6GLU), lysosomal | h2o + 10-formyltetrahydrofolate-[glu](6) => l-glutamate(1-) + 10-formyltetrahydrofolate-[glu](5) | lysosome | - | Ggh | -
Gamma-glutamyl hydrolase (10FTHF5GLU), lysosomal | 4 h2o + 10-formyltetrahydrofolate-[glu](5) => 4 l-glutamate(1-) + 10-formyltetrahydrofolate | lysosome | - | Ggh | -
Gamma-glutamyl hydrolase (7DHF), lysosomal | h2o + heptaglutamyl folate (dhf) => l-glutamate(1-) + haxglutamyl folate (dhf) | lysosome | - | Ggh | -
Gamma-glutamyl hydrolase (6DHF), lysosomal | h2o + haxglutamyl folate (dhf) => l-glutamate(1-) + pentaglutamyl folate (dhf) | lysosome | - | Ggh | -
Gamma-glutamyl hydrolase (5DHF), lysosomal | 4 h2o + pentaglutamyl folate (dhf) => 4 l-glutamate(1-) + 7,8-dihydrofolate | lysosome | - | Ggh | -
Gamma-glutamyl hydrolase (7THF), lysosomal | h2o + heptaglutamyl folate (thf) => l-glutamate(1-) + hexaglutamyl folate (thf) | lysosome | - | Ggh | -
Gamma-glutamyl hydrolase (6THF), lysosomal | h2o + hexaglutamyl folate (thf) => l-glutamate(1-) + pentaglutamyl folate (thf) | lysosome | - | Ggh | -
Gamma-glutamyl hydrolase (5THF), lysosomal | 4 h2o + pentaglutamyl folate (thf) => 4 l-glutamate(1-) + 5,6,7,8-tetrahydrofolate | lysosome | - | Ggh | -
methylenetetrahydrofolate dehydrogenase (NADP) | NADP+ + 5,10-methylenetetrahydrofolate <=> NADPH + 5,10-methenyltetrahydrofolate | cytosol | 1.5.1.5 | Mthfd1 | -
methenyltetrahydrofolate cyclohydrolase | h2o + 5,10-methenyltetrahydrofolate <=> H+ + 10-formyltetrahydrofolate | cytosol | 1.5.1.15, 3.5.4.9 | Mthfd1 | -
folylpolyglutamate synthetase (10fthf) | 4 atp c10h12n5o13p3 + 4 l-glutamate(1-) + 10-formyltetrahydrofolate => 4 H+ + 4 phosphate + 4 adp c10h12n5o10p2 + 10-formyltetrahydrofolate-[glu](5) | cytosol | - | Fpgs | -
folylpolyglutamate synthetase (10fthf) | atp c10h12n5o13p3 + l-glutamate(1-) + 10-formyltetrahydrofolate-[glu](5) => H+ + phosphate + adp c10h12n5o10p2 + 10-formyltetrahydrofolate-[glu](6) | cytosol | - | Fpgs | -
folylpolyglutamate synthetase (10fthf) | atp c10h12n5o13p3 + l-glutamate(1-) + 10-formyltetrahydrofolate-[glu](6) => H+ + phosphate + adp c10h12n5o10p2 + 10-formyltetrahydrofolate-[glu](7) | cytosol | - | Fpgs | -
methylenetetrahydrofolate dehydrogenase (NAD) | NAD+ + 5,10-methylenetetrahydrofolate <=> NADH + 5,10-methenyltetrahydrofolate | cytosol | 1.5.1.15 | Mthfd2 or Mthfd1l or LOC100760811 | -
methylenetetrahydrofolate dehydrogenase (NAD), mitochondrial | NAD+ + 5,10-methylenetetrahydrofolate <=> NADH + 5,10-methenyltetrahydrofolate | mitochondrion | 1.5.1.15 | Mthfd2 or LOC100760811 | -
methenyltetrahydrifikate cyclohydrolase, mitochondrial | h2o + 5,10-methenyltetrahydrofolate <=> H+ + 10-formyltetrahydrofolate | mitochondrion | 1.5.1.15, 3.5.4.9 | Mthfd2 or Mthfd1l or LOC100760811 | -
formyltetrahydrofolate dehydrogenase, mitochondrial | h2o + NADP+ + 10-formyltetrahydrofolate => H+ + co2 + NADPH + 5,6,7,8-tetrahydrofolate | mitochondrion | - | Aldh1l2 | -
dihydrofolate reductase, mitochondrial | H+ + NADPH + 7,8-dihydrofolate <=> NADP+ + 5,6,7,8-tetrahydrofolate | mitochondrion | - | Dhfr | -
dihydrofolate reductase, NAD | H+ + NADH + 7,8-dihydrofolate <=> NAD+ + 5,6,7,8-tetrahydrofolate | mitochondrion | - | Dhfr | -
formate-tetrahydrofolate ligase, mitochondrial | atp c10h12n5o13p3 + 5,6,7,8-tetrahydrofolate + formate => adp c10h12n5o10p2 + phosphate + 10-formyltetrahydrofolate | mitochondrion | - | Mthfd1l | -
methylenetetrahydrofolate dehydrogenase (NADP), mitochondrial | NADP+ + 5,10-methylenetetrahydrofolate <=> NADPH + 5,10-methenyltetrahydrofolate | mitochondrion | 1.5.1.5 | Mthfd2 or Mthfd1l or LOC100760811 | -
S-Aminomethyldihydrolipoylprotein:(6S)-tetrahydrofolate aminomethyltransferase (ammonia-forming) One carbon pool by folate EC:2.1.2.10 | h2o + 5,10-methenyltetrahydrofolate => H+ + 5-formyltetrahydrofolate | mitochondrion | - | Amt | -
5-Formyltetrahydrofolate cyclo-ligase (ADP-forming) One carbon pool by folate EC:6.3.3.2 | atp c10h12n5o13p3 + 5-formyltetrahydrofolate => adp c10h12n5o10p2 + phosphate + 5,10-methenyltetrahydrofolate | mitochondrion | - | Mthfs | -
5,10-methylenetetrahydrofolatereductase (NADPH) | 2 H+ + NADPH + 5,10-methylenetetrahydrofolate => NADP+ + 5-methyltetrahydrofolate | cytosol | 1.5.1.20 | Mthfr | -
Dihydrofolate:NADP+ oxidoreductase One carbon pool by folate / Folate biosynthesis EC:1.5.1.3 | NADPH + folate => NADP+ + 7,8-dihydrofolate | mitochondrion | 1.5.1.3 | Dhfr | -
dihydrofolate reductase | H+ + NADPH + 7,8-dihydrofolate <=> NADP+ + 5,6,7,8-tetrahydrofolate | cytosol | 1.5.1.3 | Dhfr | -
folylpolyglutamate synthetase | 4 atp c10h12n5o13p3 + 4 l-glutamate(1-) + 5,6,7,8-tetrahydrofolate => 4 H+ + 4 phosphate + 4 adp c10h12n5o10p2 + pentaglutamyl folate (thf) | cytosol | - | Fpgs | -
folylpolyglutamate synthetase | atp c10h12n5o13p3 + l-glutamate(1-) + pentaglutamyl folate (thf) => H+ + phosphate + adp c10h12n5o10p2 + hexaglutamyl folate (thf) | cytosol | - | Fpgs | -
folylpolyglutamate synthetase | atp c10h12n5o13p3 + l-glutamate(1-) + hexaglutamyl folate (thf) => H+ + phosphate + adp c10h12n5o10p2 + heptaglutamyl folate (thf) | cytosol | - | Fpgs | -
Formate-tetrahydrofolate ligase | atp c10h12n5o13p3 + formate + 5,6,7,8-tetrahydrofolate => phosphate + adp c10h12n5o10p2 + 10-formyltetrahydrofolate | cytosol | - | Mthfd1 | -
5,6,7,8-Tetrahydrofolate:NAD+ oxidoreductase One carbon pool by folate EC:1.5.1.3 | H+ + NADH + 7,8-dihydrofolate => NAD+ + 5,6,7,8-tetrahydrofolate | cytosol | 1.5.1.3 | Dhfr | -
folate reductase | NADPH + folate => NADP+ + 7,8-dihydrofolate | cytosol | 1.5.1.3 | Dhfr | -
folylpolyglutamate synthetase (DHF) | 4 atp c10h12n5o13p3 + 4 l-glutamate(1-) + 7,8-dihydrofolate => 4 H+ + 4 phosphate + 4 adp c10h12n5o10p2 + pentaglutamyl folate (dhf) | cytosol | - | Fpgs | -
folylpolyglutamate synthetase (DHF) | atp c10h12n5o13p3 + l-glutamate(1-) + pentaglutamyl folate (dhf) => H+ + phosphate + adp c10h12n5o10p2 + haxglutamyl folate (dhf) | cytosol | - | Fpgs | -
folylpolyglutamate synthetase (DHF) | atp c10h12n5o13p3 + l-glutamate(1-) + haxglutamyl folate (dhf) => H+ + phosphate + adp c10h12n5o10p2 + heptaglutamyl folate (dhf) | cytosol | - | Fpgs | -
Dihydrofolate:NAD+ oxidoreductase Folate biosynthesis EC:1.5.1.3 | NAD+ + 7,8-dihydrofolate <=> NADH + folate | cytosol | 1.5.1.3 | Dhfr | -

Genes: Dhfr, Aldh1l2, Fpgs, Mthfd1, Mthfd1l, Ggh, Mthfd2, LOC100760811, Mthfr, Amt, Mthfs

Subsystem: FOLATE METABOLISM